Glyoxylate and dicarboxylate metabolism in Staphylococcus warneri (strain SG1)
Subsystem of Path2Models BMID000000142563, a genome-scale metabolic model of Staphylococcus warneri (strain SG1). It holds 16 reactions and 16 genes.
The model assigns no subsystems; reactions are grouped by the KEGG pathway of their KEGG reaction, so a group may be only a fragment of its pathway. Arrows are two-way because the pipeline did not curate directions.

1. isocitrate hydro-lyase (cis-aconitate-forming) (MNXR30609_i), EC 4.2.1.3
   H2O + cis-aconitate(3-) <-> isocitrate(3-)  (intracellular)
   Genes: A284_06880
   KEGG R01900

2. citrate hydro-lyase (cis-aconitate-forming) (MNXR443_i), EC 4.2.1.3, 4.2.1.4
   H2O + cis-aconitate(3-) <-> citrate  (intracellular)
   Genes: A284_06880
   KEGG R01325

3. acetyl-CoA:oxaloacetate C-acetyltransferase (thioester-hydrolysing) (MNXR1298_i), EC 2.3.3.1, 2.3.3.3, 4.1.3.7
   H2O + acetyl-CoA(4-) + oxaloacetate <-> H(+) + CoA + citrate  (intracellular)
   Genes: A284_05315
   KEGG R00351

4. Acetyl-CoA:acetyl-CoA C-acetyltransferase (MNXR341_i), EC 2.3.1.16, 2.3.1.9
   CoA + acetoacetyl-CoA(4-) <-> 2 acetyl-CoA(4-)  (intracellular)
   Genes: A284_11470
   KEGG R00238

5. L-Glutamate:ammonia ligase (ADP-forming) (MNXR32767_i), EC 6.3.1.2
   H(+) + L-glutamine zwitterion + ADP + phosphate <-> NH4(+) + ATP + L-glutamate  (intracellular)
   Genes: A284_07075
   KEGG R00253

6. Formamide amidohydrolase (MNXR2273_i), EC 3.5.1.49
   formamide + H2O <-> NH4(+) + formate  (intracellular)
   Genes: A284_00305
   KEGG R00524

7. Formate:NAD+ oxidoreductase (MNXR2200_i), EC 1.2.1.2
   formate + NAD(+) <-> NADH(2-) + CO(2)  (intracellular)
   Genes: A284_03000
   KEGG R00519

8. glycine synthase (MNXR2758_i), EC 1.4.4.2, 1.8.1.4, 2.1.2.10
   glycine + (6S)-5,6,7,8-tetrahydrofolate + NAD(+) <-> NADH(2-) + CO(2) + NH4(+) + (6R)-5,10-methylenetetrahydrofolate  (intracellular)
   Genes: A284_09210 or A284_06030
   KEGG R01221

9. 5,10-Methylenetetrahydrofolate:glycine hydroxymethyltransferase (MNXR2619_i), EC 2.1.2.1
   (6R)-5,10-methylenetetrahydrofolate + H2O + glycine <-> L-serine + (6S)-5,6,7,8-tetrahydrofolate  (intracellular)
   Genes: A284_03900 or A284_06030
   KEGG R00945

10. L-Serine:glyoxylate aminotransferase (MNXR5465_i), EC 2.6.1.45
   L-serine + glyoxylate <-> glycine + 3-hydroxypyruvate  (intracellular)
   Genes: A284_03900
   KEGG R00588

11. (S)-malate:NAD+ oxidoreductase (MNXR3464_i), EC 1.1.1.299, 1.1.1.37, 1.1.1.38
   H(+) + NADH(2-) + oxaloacetate <-> NAD(+) + (S)-malate  (intracellular)
   Genes: A284_09860
   KEGG R00342

12. glycolaldehyde:NAD+ oxidoreductase (MNXR2565_i), EC 1.2.1.21
   H2O + glycolaldehyde + NAD(+) <-> 2 H(+) + NADH(2-) + glycolate  (intracellular)
   Genes: A284_01935
   KEGG R01333

13. 2-Phosphoglycolate phosphohydrolase (MNXR4193_i), EC 3.1.3.18
   H2O + 2-phosphonatoglycolate(3-) <-> glycolate + phosphate  (intracellular)
   Genes: A284_10525
   KEGG R01334

14. ATP:(R)-glycerate 3-phosphotransferase (MNXR2756_i), EC 2.7.1.31
   H(+) + 3-phospho-D-glycerate + ADP <-> D-glycerate + ATP  (intracellular)
   Genes: A284_02335 or A284_09600
   KEGG R01514

15. 4-hydroxy-2-oxoglutarate glyoxylate-lyase (pyruvate-forming) (MNXR1487_i), EC 4.1.1.3, 4.1.2.14, 4.1.3.16
   pyruvate + glyoxylate <-> 4-hydroxy-2-oxoglutarate(2-)  (intracellular)
   Genes: A284_11505
   KEGG R00470

16. hydrogen-peroxide:hydrogen-peroxide oxidoreductase (MNXR1045_i), EC 1.11.1.21, 1.11.1.6
   2 H2O + dioxygen <-> 2 hydrogen peroxide  (intracellular)
   Genes: A284_06960
   KEGG R00009

Genes: A284_06880, A284_05315, A284_09860, A284_11470, A284_07075, A284_02335, A284_09600, A284_03900, A284_06030, A284_11505, A284_00305, A284_03000, A284_01935, A284_10525, A284_09210, A284_06960